A KEGG organism pathway
Organism: Rhizobium leguminosarum bv. trifolii WSM2304 (Prokaryotes > Bacteria > Alphaproteobacteria > Rhizobium)
Derived from the reference map by orthology, which does not show that the pathway is active here.
Only part of this genome's gene assignments is listed here.

Genes:
- Rleg2_1386: exodeoxyribonuclease III Xth [K01142; EC 3.1.11.2]
- Rleg2_1479: exodeoxyribonuclease III Xth [K01142; EC 3.1.11.2]
- Rleg2_3766: exodeoxyribonuclease III Xth [K01142; EC 3.1.11.2]
- Rleg2_0457: DNA-3-methyladenine glycosylase I [K01246; EC 3.2.2.20]
- Rleg2_3554: HhH-GPD family protein [K01247; EC 3.2.2.21]
- Rleg2_2579: DNA ligase, NAD-dependent [K01972; EC 6.5.1.2]
- Rleg2_4103: DNA polymerase I [K02335; EC 2.7.7.7]
- Rleg2_0652: A/G-specific adenine glycosylase [K03575; EC 3.2.2.31]
- Rleg2_2992: uracil-DNA glycosylase [K03648; EC 3.2.2.27]
- Rleg2_3102: DNA-3-methyladenine glycosylase [K03652; EC 3.2.2.21]
- Rleg2_4368: formamidopyrimidine-DNA glycosylase [K10563; EC 3.2.2.23, 4.2.99.18]
- Rleg2_3441: endonuclease III [K10773; EC 3.2.2.-, 4.2.99.18]
- Rleg2_0936: phage SPO1 DNA polymerase-related protein [K21929; EC 3.2.2.27]
- Rleg2_2713: phage SPO1 DNA polymerase-related protein [K21929; EC 3.2.2.27]
- Rleg2_5870: phage SPO1 DNA polymerase-related protein [K21929; EC 3.2.2.27]

This pathway is Base excision repair - Rhizobium leguminosarum bv. trifolii WSM2304.
KEGG pathway rlt03410
Class: Genetic Information Processing > Replication and repair
